One subsystem of KBase model GCF_000024345.1, a genome-scale metabolic model of Kribbella flavida DSM 17836: 4 reactions and 12 genes.
The model file names no subsystems; reactions are grouped by the subsystem or pathway that their identifiers have in BiGG, VMH, KEGG or MetaCyc, so a group may be only a fragment of its pathway.

reaction | equation | compartment | EC | gene rule | PMID
6-Amino-2-oxohexanoate cyclation | 2-Oxo-6-aminocaproate => H2O + H+ + delta1-Piperideine-2-carboxylate | cytosol | - | - | -
L-Lysine 2,3-aminomutase | L-Lysine <=> L-beta-Lysine | cytosol | 5.4.3.2 | KFLA_RS17900 | -
(3S)-3,6-Diaminohexanoate 5,6-aminomutase | L-beta-Lysine <=> (3S,5S)-3,5-Diaminocaproate | cytosol | 5.4.3.3 | KFLA_RS17880 or KFLA_RS17885 | -
Butanoyl-CoA:(acceptor) 2,3-oxidoreductase | NADH + H+ + Crotonyl-CoA => NAD + Butyryl-CoA | cytosol | 1.3.1.44, 1.3.8.1 | (KFLA_RS07165 and KFLA_RS10945 and KFLA_RS05135 and KFLA_RS18315 and KFLA_RS20490) or (KFLA_RS00560 and KFLA_RS02005 and KFLA_RS22580 and KFLA_RS21960) | -

Subsystem: Lysine degradation